# 2-Oxocarboxylic acid metabolism - Methanogenium sp. S4BF
KEGG pathway mesb01210
Organism: Methanogenium sp. S4BF (Prokaryotes > Archaea > Methanobacteriota > Methanogenium)
The steps and any description are KEGG's general ones. This genome's genes are matched to them by orthology.
Class: Pathway map

2-Oxocarboxylic acids, also called 2-oxo acids and alpha-keto acids, are the most elementary set of metabolites that includes pyruvate (2-oxopropanoate), 2-oxobutanoate, oxaloacetate (2-oxosuccinate) and 2-oxoglutarate. This diagram illustrates the architecture of chain extension and modification reaction modules for 2-oxocarboxylic acids. The chain extension module RM001 is a tricarboxylic pathway where acetyl-CoA derived carbon is used to extend the chain length by one. The chain modification modules RM002 (including RM032) and RM033, together with a reductive amination step (RC00006 or RC00036), generate basic and branched-chain amino acids, respectively. The modification module RM030 is used in the biosynthesis of glucosinolates, a class of plant secondary metabolites, for conversion to oxime followed by addition of thio-glucose moiety. Furthermore, the chain extension from 2-oxoadipate to 2-oxosuberate is followed by coenzyme B biosynthesis in methonogenic archaea.

[2-Oxocarboxylic acid chain extension, 2-oxoglutarate => 2-oxoadipate => 2-oxopimelate => 2-oxosuberate (module M00608, complete in this genome)]
(1) 2-Oxoglutarate + Acetyl-CoA => (R)-2-Hydroxybutane-1,2,4-tricarboxylate. Acetyl-CoA + H2O + 2-Oxoglutarate <=> (R)-2-Hydroxybutane-1,2,4-tricarboxylate + CoA (R00271, EC 2.3.3.14). Catalysed by methanogen homocitrate synthase: L1S32_07250.
(2) (R)-2-Hydroxybutane-1,2,4-tricarboxylate => (Z)-But-1-ene-1,2,4-tricarboxylate. (R)-2-Hydroxybutane-1,2,4-tricarboxylate <=> (Z)-But-1-ene-1,2,4-tricarboxylate + H2O (R03444, EC 4.2.1.114). Catalysed by methanogen homoaconitase large subunit: L1S32_07255; methanogen homoaconitase small subunit: L1S32_07260.
(3) (Z)-But-1-ene-1,2,4-tricarboxylate => Homoisocitrate. Homoisocitrate <=> (Z)-But-1-ene-1,2,4-tricarboxylate + H2O (R04371, EC 4.2.1.114). Catalysed by methanogen homoaconitase large subunit: L1S32_07255; methanogen homoaconitase small subunit: L1S32_07260.
* Alternative to steps 2-3: (R)-2-Hydroxybutane-1,2,4-tricarboxylate <=> Homoisocitrate (R09720, EC 4.2.1.114). Catalysed by methanogen homoaconitase large subunit: L1S32_07255; methanogen homoaconitase small subunit: L1S32_07260.
(4) Homoisocitrate => 2-Oxoadipate. Homoisocitrate + NAD+ <=> 2-Oxoadipate + CO2 + NADH + H+ (R01934, EC 1.1.1.87). Catalysed by methanogen homoisocitrate dehydrogenase: L1S32_07270.
(5) 2-Oxoadipate + Acetyl-CoA => (R)-(Homo)2-citrate. 2-Oxoadipate + Acetyl-CoA + H2O <=> (R)-(Homo)2-citrate + CoA (R08331, EC 2.3.3.-). Catalysed by methanogen homocitrate synthase: L1S32_07250.
(6) (R)-(Homo)2-citrate => cis-(Homo)2-aconitate. (R)-(Homo)2-citrate <=> cis-(Homo)2-aconitate + H2O (R10392, EC 4.2.1.114). Catalysed by methanogen homoaconitase large subunit: L1S32_07255; methanogen homoaconitase small subunit: L1S32_07260.
(7) cis-(Homo)2-aconitate => (-)-threo-Iso(homo)2-citrate. cis-(Homo)2-aconitate + H2O <=> (-)-threo-Iso(homo)2-citrate (R10393, EC 4.2.1.114). Catalysed by methanogen homoaconitase large subunit: L1S32_07255; methanogen homoaconitase small subunit: L1S32_07260.
* Alternative to steps 6-7: (R)-(Homo)2-citrate <=> (-)-threo-Iso(homo)2-citrate (R10391, EC 4.2.1.114). Catalysed by methanogen homoaconitase large subunit: L1S32_07255; methanogen homoaconitase small subunit: L1S32_07260.
(8) (-)-threo-Iso(homo)2-citrate => 2-Oxopimelate. (-)-threo-Iso(homo)2-citrate + NAD+ <=> 2-Oxopimelate + CO2 + NADH + H+ (R08214, EC 1.1.1.-). Catalysed by methanogen homoisocitrate dehydrogenase: L1S32_07270.
(9) 2-Oxopimelate + Acetyl-CoA => (R)-(Homo)3-citrate. 2-Oxopimelate + Acetyl-CoA + H2O <=> (R)-(Homo)3-citrate + CoA (R08332, EC 2.3.3.-). Catalysed by methanogen homocitrate synthase: L1S32_07250.
(10) (R)-(Homo)3-citrate => cis-(Homo)3-aconitate. (R)-(Homo)3-citrate <=> cis-(Homo)3-aconitate + H2O (R10395, EC 4.2.1.114). Catalysed by methanogen homoaconitase large subunit: L1S32_07255; methanogen homoaconitase small subunit: L1S32_07260.
(11) cis-(Homo)3-aconitate => (-)-threo-Iso(homo)3-citrate. cis-(Homo)3-aconitate + H2O <=> (-)-threo-Iso(homo)3-citrate (R10396, EC 4.2.1.114). Catalysed by methanogen homoaconitase large subunit: L1S32_07255; methanogen homoaconitase small subunit: L1S32_07260.
* Alternative to steps 10-11: (R)-(Homo)3-citrate <=> (-)-threo-Iso(homo)3-citrate (R10394, EC 4.2.1.114). Catalysed by methanogen homoaconitase large subunit: L1S32_07255; methanogen homoaconitase small subunit: L1S32_07260.
(12) (-)-threo-Iso(homo)3-citrate => 2-Oxosuberate. (-)-threo-Iso(homo)3-citrate + NAD+ <=> 2-Oxosuberate + CO2 + NADH + H+ (R08215, EC 1.1.1.-). Catalysed by methanogen homoisocitrate dehydrogenase: L1S32_07270.

[Valine/isoleucine biosynthesis, pyruvate => valine / 2-oxobutanoate => isoleucine (module M00019, complete in this genome)]
(1) Pyruvate => (S)-2-Acetolactate. (S)-2-Acetolactate + CO2 <=> 2 Pyruvate (R00226, EC 2.2.1.6). Catalysed by acetolactate synthase I/II/III large subunit: L1S32_01585, ilvB (L1S32_03205); acetolactate synthase I/III small subunit: ilvN (L1S32_03210).
(2) (S)-2-Acetolactate <=> 3-Hydroxy-3-methyl-2-oxobutanoic acid (R05071, EC 1.1.1.86). Catalysed by ketol-acid reductoisomerase: ilvC (L1S32_10715).
(3) 3-Hydroxy-3-methyl-2-oxobutanoic acid => (R)-2,3-Dihydroxy-3-methylbutanoate. (R)-2,3-Dihydroxy-3-methylbutanoate + NADP+ <=> 3-Hydroxy-3-methyl-2-oxobutanoic acid + NADPH + H+ (R04440, EC 1.1.1.86). Catalysed by ketol-acid reductoisomerase: ilvC.
* Alternative to steps 2-3: (S)-2-Acetolactate => (R)-2,3-Dihydroxy-3-methylbutanoate. (R)-2,3-Dihydroxy-3-methylbutanoate + NADP+ <=> (S)-2-Acetolactate + NADPH + H+ (R04439, EC 1.1.1.86). Catalysed by ketol-acid reductoisomerase: ilvC.
(4) (R)-2,3-Dihydroxy-3-methylbutanoate => 3-Methyl-2-oxobutanoic acid. (R)-2,3-Dihydroxy-3-methylbutanoate <=> 3-Methyl-2-oxobutanoic acid + H2O (R04441, EC 4.2.1.9). Catalysed by dihydroxy-acid dehydratase: ilvD (L1S32_02225).
(5) 3-Methyl-2-oxobutanoic acid <=> L-Valine. L-Valine + 2-Oxoglutarate <=> 3-Methyl-2-oxobutanoic acid + L-Glutamate (R01214, EC 2.6.1.42). Catalysed by branched-chain amino acid aminotransferase: ilvE (L1S32_04125).
(6) New starting compound: 2-Oxobutanoate => (S)-2-Aceto-2-hydroxybutanoate. Pyruvate + 2-Oxobutanoate <=> (S)-2-Aceto-2-hydroxybutanoate + CO2 (R08648, EC 2.2.1.6). Catalysed by acetolactate synthase I/II/III large subunit: L1S32_01585, ilvB; acetolactate synthase I/III small subunit: ilvN.
(7) (S)-2-Aceto-2-hydroxybutanoate <=> (R)-3-Hydroxy-3-methyl-2-oxopentanoate (R05069, EC 1.1.1.86). Catalysed by ketol-acid reductoisomerase: ilvC.
(8) (R)-3-Hydroxy-3-methyl-2-oxopentanoate => (R)-2,3-Dihydroxy-3-methylpentanoate. (R)-2,3-Dihydroxy-3-methylpentanoate + NADP+ <=> (R)-3-Hydroxy-3-methyl-2-oxopentanoate + NADPH + H+ (R05068, EC 1.1.1.86). Catalysed by ketol-acid reductoisomerase: ilvC.
(9) (R)-2,3-Dihydroxy-3-methylpentanoate => (S)-3-Methyl-2-oxopentanoic acid. (R)-2,3-Dihydroxy-3-methylpentanoate <=> (S)-3-Methyl-2-oxopentanoic acid + H2O (R05070, EC 4.2.1.9). Catalysed by dihydroxy-acid dehydratase: ilvD.
(10) (S)-3-Methyl-2-oxopentanoic acid <=> L-Isoleucine. L-Isoleucine + 2-Oxoglutarate <=> (S)-3-Methyl-2-oxopentanoic acid + L-Glutamate (R02199, EC 2.6.1.42). Catalysed by branched-chain amino acid aminotransferase: ilvE.

[Ornithine biosynthesis, glutamate => ornithine (module M00028, complete in this genome)]
(1) L-Glutamate => N-Acetyl-L-glutamate. Acetyl-CoA + L-Glutamate <=> CoA + N-Acetyl-L-glutamate (R00259, EC 2.3.1.1). Catalysed by glutamate N-acetyltransferase / amino-acid N-acetyltransferase: argJ (L1S32_09300).
(2) N-Acetyl-L-glutamate => N-Acetyl-L-glutamate 5-phosphate. ATP + N-Acetyl-L-glutamate <=> ADP + N-Acetyl-L-glutamate 5-phosphate (R02649, EC 2.7.2.8). Catalysed by acetylglutamate kinase: argB (L1S32_09295).
(3) N-Acetyl-L-glutamate 5-phosphate => N-Acetyl-L-glutamate 5-semialdehyde. N-Acetyl-L-glutamate 5-semialdehyde + Orthophosphate + NADP+ <=> N-Acetyl-L-glutamate 5-phosphate + NADPH + H+ (R03443, EC 1.2.1.38). Catalysed by N-acetyl-gamma-glutamyl-phosphate reductase: argC (L1S32_09310).
(4) N-Acetyl-L-glutamate 5-semialdehyde => N-Acetylornithine. N-Acetylornithine + 2-Oxoglutarate <=> N-Acetyl-L-glutamate 5-semialdehyde + L-Glutamate (R02283, EC 2.6.1.11). Catalysed by acetylornithine/N-succinyldiaminopimelate aminotransferase: L1S32_07705.
(5) N-Acetylornithine => L-Ornithine. N-Acetylornithine + L-Glutamate <=> L-Ornithine + N-Acetyl-L-glutamate (R02282, EC 2.3.1.35). Catalysed by glutamate N-acetyltransferase / amino-acid N-acetyltransferase: argJ.

[Isoleucine biosynthesis, pyruvate => 2-oxobutanoate (module M00535, complete in this genome)]
(1) Pyruvate => (R)-2-Methylmalate. Acetyl-CoA + Pyruvate + H2O <=> (R)-2-Methylmalate + CoA (R07399, EC 2.3.3.21). Catalysed by (R)-citramalate synthase: L1S32_03200.
(2) (R)-2-Methylmalate => 2-Methylmaleate. (R)-2-Methylmalate <=> 2-Methylmaleate + H2O (R03896, EC 4.2.1.35). Catalysed by 3-isopropylmalate/(R)-2-methylmalate dehydratase large subunit: L1S32_07385; 3-isopropylmalate/(R)-2-methylmalate dehydratase small subunit: L1S32_07390.
(3) 2-Methylmaleate => D-erythro-3-Methylmalate. 2-Methylmaleate + H2O <=> D-erythro-3-Methylmalate (R03898, EC 4.2.1.35). Catalysed by 3-isopropylmalate/(R)-2-methylmalate dehydratase large subunit: L1S32_07385; 3-isopropylmalate/(R)-2-methylmalate dehydratase small subunit: L1S32_07390.
(4) D-erythro-3-Methylmalate => 2-Oxobutanoate. 2-Oxobutanoate + CO2 + NADH + H+ <=> D-erythro-3-Methylmalate + NAD+ (R00994, EC 1.1.1.85). Catalysed by 3-isopropylmalate dehydrogenase: L1S32_07395.

[Leucine biosynthesis, 2-oxoisovalerate => 2-oxoisocaproate (module M00432, complete in this genome)]
(1) 3-Methyl-2-oxobutanoic acid + Acetyl-CoA => alpha-Isopropylmalate. alpha-Isopropylmalate + CoA <=> Acetyl-CoA + 3-Methyl-2-oxobutanoic acid + H2O (R01213, EC 2.3.3.13). Catalysed by 2-isopropylmalate synthase: L1S32_05315.
(2) alpha-Isopropylmalate => (2R,3S)-3-Isopropylmalate. alpha-Isopropylmalate <=> 2-Isopropylmaleate + H2O (R03968, EC 4.2.1.33). Catalysed by 3-isopropylmalate/(R)-2-methylmalate dehydratase large subunit: L1S32_07385; 3-isopropylmalate/(R)-2-methylmalate dehydratase small subunit: L1S32_07390. Then: (2R,3S)-3-Isopropylmalate <=> 2-Isopropylmaleate + H2O (R04001, EC 4.2.1.33). Catalysed by 3-isopropylmalate/(R)-2-methylmalate dehydratase large subunit: L1S32_07385; 3-isopropylmalate/(R)-2-methylmalate dehydratase small subunit: L1S32_07390.
(3) (2R,3S)-3-Isopropylmalate => 4-Methyl-2-oxopentanoate. (2R,3S)-3-Isopropylmalate + NAD+ <=> (2S)-2-Isopropyl-3-oxosuccinate + NADH + H+ (R04426, EC 1.1.1.85). Catalysed by 3-isopropylmalate dehydrogenase: L1S32_07395. Then: 4-Methyl-2-oxopentanoate + CO2 <=> (2S)-2-Isopropyl-3-oxosuccinate (R01652). Non-enzymatic.

[Further reactions]
* L-Aspartate => 4-Phospho-L-aspartate. ATP + L-Aspartate <=> ADP + 4-Phospho-L-aspartate (R00480, EC 2.7.2.4). Catalysed by aspartate kinase: L1S32_09095.
* 4-Phospho-L-aspartate => L-Aspartate 4-semialdehyde. L-Aspartate 4-semialdehyde + Orthophosphate + NADP+ <=> 4-Phospho-L-aspartate + NADPH + H+ (R02291, EC 1.2.1.11). Catalysed by aspartate-semialdehyde dehydrogenase: asd (L1S32_02695).
* Links 2-Oxoglutarate + L-Phenylalanine and L-Glutamate + Phenylpyruvate. L-Phenylalanine + 2-Oxoglutarate <=> Phenylpyruvate + L-Glutamate (R00694, EC 2.6.1.1). Catalysed by aspartate aminotransferase: L1S32_02895, L1S32_10100.
* Links 2-Oxoglutarate + L-Tyrosine and L-Glutamate + 3-(4-Hydroxyphenyl)pyruvate. L-Tyrosine + 2-Oxoglutarate <=> 3-(4-Hydroxyphenyl)pyruvate + L-Glutamate (R00734, EC 2.6.1.1). Catalysed by aspartate aminotransferase: L1S32_02895, L1S32_10100.
* 2-Oxoglutarate => Succinyl-CoA. 2 Reduced ferredoxin + Succinyl-CoA + CO2 + 2 H+ <=> 2 Oxidized ferredoxin + 2-Oxoglutarate + CoA (R01197, EC 1.2.7.11, 1.2.7.3). Catalysed by 2-oxoglutarate/2-oxoacid ferredoxin oxidoreductase subunit alpha: L1S32_01280, L1S32_06485; 2-oxoglutarate/2-oxoacid ferredoxin oxidoreductase subunit beta: L1S32_01285, L1S32_06490; 2-oxoglutarate ferredoxin oxidoreductase subunit delta: L1S32_06480; 2-oxoglutarate ferredoxin oxidoreductase subunit gamma: L1S32_06495.
* 2-Oxoglutarate => Succinyl-CoA. 2-Oxoglutarate + CoA + NAD+ <=> Succinyl-CoA + CO2 + NADH + H+ (R08549, EC 1.2.1.105). Catalysed by dihydrolipoyl dehydrogenase: L1S32_08130.
* Homoisocitrate => Oxaloglutarate. Homoisocitrate + NAD+ <=> Oxaloglutarate + NADH + H+ (R04862, EC 1.1.1.87). Catalysed by methanogen homoisocitrate dehydrogenase: L1S32_07270.
* Oxaloglutarate => 2-Oxoadipate. Oxaloglutarate <=> 2-Oxoadipate + CO2 (R01936, EC 1.1.1.87). Catalysed by methanogen homoisocitrate dehydrogenase: L1S32_07270.
* 2-Oxoadipate => Glutaryl-CoA. 2-Oxoadipate + CoA + NAD+ <=> Glutaryl-CoA + CO2 + NADH + H+ (R01933, EC 1.2.1.-). Catalysed by dihydrolipoyl dehydrogenase: L1S32_08130.
* 2-Oxoadipate <=> L-2-Aminoadipate. L-2-Aminoadipate + 2-Oxoglutarate <=> 2-Oxoadipate + L-Glutamate (R01939, EC 2.6.1.39). Catalysed by 2-aminoadipate transaminase: L1S32_04995, L1S32_10875.
* Pyruvate => Acetyl-CoA. Pyruvate + CoA + NAD+ <=> Acetyl-CoA + CO2 + NADH + H+ (R00209, EC 1.2.1.104). Catalysed by dihydrolipoyl dehydrogenase: L1S32_08130.
* Pyruvate => Acetyl-CoA. 2 Reduced ferredoxin + Acetyl-CoA + CO2 + 2 H+ <=> 2 Oxidized ferredoxin + Pyruvate + CoA (R01196, EC 1.2.7.1, 1.2.7.11). Catalysed by pyruvate ferredoxin oxidoreductase alpha subunit: porA (L1S32_00375), porA (L1S32_11360); pyruvate ferredoxin oxidoreductase beta subunit: L1S32_00370, L1S32_11365; pyruvate ferredoxin oxidoreductase delta subunit: L1S32_00380, L1S32_11350; pyruvate ferredoxin oxidoreductase gamma subunit: L1S32_00385, L1S32_11355; 2-oxoglutarate/2-oxoacid ferredoxin oxidoreductase subunit alpha: L1S32_01280, L1S32_06485; 2-oxoglutarate/2-oxoacid ferredoxin oxidoreductase subunit beta: L1S32_01285, L1S32_06490.
* (S)-2-Acetolactate => (R)-Acetoin. (S)-2-Acetolactate <=> (R)-Acetoin + CO2 (R02948, EC 4.1.1.5). Catalysed by acetolactate decarboxylase: budA (L1S32_05695).
* 3-Methyl-2-oxobutanoic acid => 2-Methylpropanoyl-CoA. 3-Methyl-2-oxobutanoic acid + CoA + NAD+ <=> 2-Methylpropanoyl-CoA + CO2 + NADH + H+ (R01210, EC 1.2.1.25). Catalysed by dihydrolipoyl dehydrogenase: L1S32_08130.
* 2-Oxobutanoate => Propanoyl-CoA. 2 Oxidized ferredoxin + 2-Oxobutanoate + CoA <=> 2 Reduced ferredoxin + Propanoyl-CoA + CO2 + 2 H+ (R01199, EC 1.2.7.1). Catalysed by pyruvate ferredoxin oxidoreductase alpha subunit: porA; pyruvate ferredoxin oxidoreductase beta subunit: L1S32_00370, L1S32_11365; pyruvate ferredoxin oxidoreductase delta subunit: L1S32_00380, L1S32_11350; pyruvate ferredoxin oxidoreductase gamma subunit: L1S32_00385, L1S32_11355.
* 2-Oxobutanoate <=> (S)-2-Aminobutanoate. (S)-2-Aminobutanoate + 2-Oxoglutarate <=> 2-Oxobutanoate + L-Glutamate (R10991, EC 2.6.1.42). Catalysed by branched-chain amino acid aminotransferase: ilvE.
* (S)-3-Methyl-2-oxopentanoic acid => (S)-2-Methylbutanoyl-CoA. (S)-3-Methyl-2-oxopentanoic acid + CoA + NAD+ <=> (S)-2-Methylbutanoyl-CoA + CO2 + NADH + H+ (R03171, EC 1.2.1.25). Catalysed by dihydrolipoyl dehydrogenase: L1S32_08130.
* Oxaloacetate <=> L-Aspartate. L-Aspartate + 2-Oxoglutarate <=> Oxaloacetate + L-Glutamate (R00355, EC 2.6.1.1). Catalysed by aspartate aminotransferase: L1S32_02895, L1S32_10100.
* alpha-Isopropylmalate => (2R,3S)-3-Isopropylmalate. (2R,3S)-3-Isopropylmalate <=> alpha-Isopropylmalate (R10170, EC 4.2.1.33). Catalysed by 3-isopropylmalate/(R)-2-methylmalate dehydratase large subunit: L1S32_07385; 3-isopropylmalate/(R)-2-methylmalate dehydratase small subunit: L1S32_07390.
* (2R,3S)-3-Isopropylmalate => 4-Methyl-2-oxopentanoate. (2R,3S)-3-Isopropylmalate + NAD+ <=> 4-Methyl-2-oxopentanoate + CO2 + NADH + H+ (R10052, EC 1.1.1.85). Catalysed by 3-isopropylmalate dehydrogenase: L1S32_07395.
* 4-Methyl-2-oxopentanoate <=> L-Leucine. L-Leucine + 2-Oxoglutarate <=> 4-Methyl-2-oxopentanoate + L-Glutamate (R01090, EC 2.6.1.42). Catalysed by branched-chain amino acid aminotransferase: ilvE.
* 4-Methyl-2-oxopentanoate => 3-Methylbutanoyl-CoA. 4-Methyl-2-oxopentanoate + CoA + NAD+ <=> 3-Methylbutanoyl-CoA + CO2 + NADH + H+ (R01651, EC 1.2.1.25). Catalysed by dihydrolipoyl dehydrogenase: L1S32_08130.
* L-Alanine <=> Pyruvate. L-Alanine + Glyoxylate <=> Pyruvate + Glycine (R00369, EC 2.6.1.-). Catalysed by 2-aminoadipate transaminase: L1S32_04995, L1S32_10875.
* 2-(2'-Methylthio)ethylmalic acid <=> 3-(2'-Methylthio)ethylmalic acid (R08620, EC 4.2.1.170). Catalysed by 3-isopropylmalate/(R)-2-methylmalate dehydratase large subunit: L1S32_07385.
* Links 2-Oxo-5-methylthiopentanoic acid and Homomethionine. 2-Oxo-5-methylthiopentanoic acid + L-Amino acid <=> Homomethionine + 2-Oxo acid (R08622, EC 2.6.1.-). Catalysed by branched-chain amino acid aminotransferase: ilvE.
* 2-(3'-Methylthio)propylmalic acid <=> 3-(3'-Methylthio)propylmalic acid (R08624, EC 4.2.1.170). Catalysed by 3-isopropylmalate/(R)-2-methylmalate dehydratase large subunit: L1S32_07385.
* Links 2-Oxo-6-methylthiohexanoic acid and Dihomomethionine. 2-Oxo-6-methylthiohexanoic acid + L-Amino acid <=> Dihomomethionine + 2-Oxo acid (R08626, EC 2.6.1.-). Catalysed by branched-chain amino acid aminotransferase: ilvE.
* 2-(4'-Methylthio)butylmalic acid <=> 3-(4'-Methylthio)butylmalic acid (R08628, EC 4.2.1.170). Catalysed by 3-isopropylmalate/(R)-2-methylmalate dehydratase large subunit: L1S32_07385.
* 2-(5'-Methylthio)pentylmalic acid <=> 3-(5'-Methylthio)pentylmalic acid (R08634, EC 4.2.1.170). Catalysed by 3-isopropylmalate/(R)-2-methylmalate dehydratase large subunit: L1S32_07385.
* 2-(6'-Methylthio)hexylmalic acid <=> 3-(6'-Methylthio)hexylmalic acid (R08641, EC 4.2.1.170). Catalysed by 3-isopropylmalate/(R)-2-methylmalate dehydratase large subunit: L1S32_07385.
* 2-(7'-Methylthio)heptylmalic acid <=> 3-(7'-Methylthio)heptylmalic acid (R08645, EC 4.2.1.170). Catalysed by 3-isopropylmalate/(R)-2-methylmalate dehydratase large subunit: L1S32_07385.

[Modules complete in this genome]
* Valine/isoleucine biosynthesis, pyruvate => valine / 2-oxobutanoate => isoleucine (M00019)
* Ornithine biosynthesis, glutamate => ornithine (M00028)
* Isoleucine biosynthesis, pyruvate => 2-oxobutanoate (M00535)
* 2-Oxocarboxylic acid chain extension, 2-oxoglutarate => 2-oxoadipate => 2-oxopimelate => 2-oxosuberate (M00608)
* Leucine biosynthesis, 2-oxoisovalerate => 2-oxoisocaproate (M00432)
* Pyruvate oxidation, pyruvate => acetyl-CoA (M00307)

[Related pathways]
* Citrate cycle (TCA cycle); Arginine biosynthesis; Alanine, aspartate and glutamate metabolism; Glycine, serine and threonine metabolism; Cysteine and methionine metabolism; Valine, leucine and isoleucine biosynthesis; Lysine biosynthesis; Lysine degradation; Pyruvate metabolism; Propanoate metabolism; Methane metabolism
